superpathway of pyrimidine deoxyribonucleotides de novo biosynthesis (E. coli) in an organism or community that the file does not name
Subsystem of output_orthofinder_from_IAI1 (PaulineGHG/aucomana), a genome-scale metabolic model of an organism or community that the file does not name. It holds 13 reactions and 10 genes.

reaction | equation | compartment | EC | gene rule | PMID
CDPREDUCT-RXN: ribonucleoside-diphosphate reductase 2 | CDP + a reduced thioredoxin → dCDP + an oxidized thioredoxin + H2O | cytosol | - | (SF2704) or (SF2317) or (SF2703) or (SF2316) | -
DCDPKIN-RXN: multifunctional nucleoside diphosphate kinase and apyrimidinic endonuclease and 3'-phosphodiesterase | dCDP + ATP → dCTP + ADP | cytosol | - | SF2564 | -
DCTP-DEAM-RXN: 2'-deoxycytidine 5'-triphosphate deaminase | H+ + dCTP + H2O → ammonium + dUTP | cytosol | - | SF2129 | -
DUTP-PYROP-RXN: deoxyuridinetriphosphatase | dUTP + H2O → H+ + dUMP + diphosphate | cytosol | - | SF3679 | -
THYMIDYLATESYN-RXN: thymidylate synthetase | a 5,10-methylenetetrahydrofolate + dUMP → dTMP + a 7,8-dihydrofolate | cytosol | - | SF2837 | -
DTMPKI-RXN: thymidylate kinase | ATP + dTMP → ADP + dTDP | cytosol | - | SF1102 | -
DTDPKIN-RXN: multifunctional nucleoside diphosphate kinase and apyrimidinic endonuclease and 3'-phosphodiesterase | dTDP + ATP → dTTP + ADP | cytosol | - | SF2564 | -
RIBONUCLEOSIDE-DIP-REDUCTII-RXN: ribonucleoside-diphosphate reductase 2 | CDP + a reduced NrdH glutaredoxin-like protein → dCDP + an oxidized NrdH glutaredoxin-like protein + H2O | cytosol | - | (SF2704) or (SF2317) or (SF2703) or (SF2316) | -
RXN0-722: ribonucleoside-diphosphate reductase 2 | UDP + a reduced NrdH glutaredoxin-like protein → dUDP + an oxidized NrdH glutaredoxin-like protein + H2O | cytosol | - | (SF2704) or (SF2317) or (SF2703) or (SF2316) | -
DUDPKIN-RXN: multifunctional nucleoside diphosphate kinase and apyrimidinic endonuclease and 3'-phosphodiesterase | dUDP + ATP → dUTP + ADP | cytosol | - | SF2564 | -
RXN0-723: anaerobic ribonucleoside-triphosphate reductase | formate + CTP + H+ → dCTP + CO2 + H2O | cytosol | - | SF4252 | -
RXN0-724: anaerobic ribonucleoside-triphosphate reductase | formate + UTP + H+ → dUTP + CO2 + H2O | cytosol | - | SF4252 | -
UDPREDUCT-RXN: ribonucleoside-diphosphate reductase 2 | UDP + a reduced thioredoxin → dUDP + an oxidized thioredoxin + H2O | cytosol | - | (SF2704) or (SF2317) or (SF2703) or (SF2316) | -